Path2Models BMID000000140725: Isoquinoline alkaloid biosynthesis
Organism: Rickettsia typhi (strain ATCC VR-144 / Wilmington)
2 reactions and 1 gene.
The model assigns no subsystems; reactions are grouped by the KEGG pathway of their KEGG reaction, so a group may be only a fragment of its pathway. Arrows are two-way because the pipeline did not curate directions.

1. L-tyrosine:2-oxoglutarate aminotransferase (MNXR32524_i), EC 2.6.1.1, 2.6.1.5, 2.6.1.57, 2.6.1.9
   2-oxoglutarate + L-tyrosine zwitterion ⇌ 3-(4-hydroxyphenyl)pyruvate + L-glutamate  (intracellular)
   Genes: RT0046

2. L-Tyrosine:oxygen oxidoreductase (deaminating) (MNXR14134_i), EC 1.4.3.2
   H(+) + H2O + dioxygen + L-tyrosine zwitterion ⇌ H(+) + NH4(+) + 3-(4-hydroxyphenyl)pyruvate + hydrogen peroxide  (intracellular)
   Genes: RT0046